# Cardiolipin Biosynthesis CL(i-14:0/i-12:0/i-15:0/i-21:0) (SMP0061823, PW062775)

Organism: Homo sapiens
Category: Disease

## Steps
1. NADH + Dihydroxyacetone phosphate + Hydrogen Ion => NAD + Glycerol 3-phosphate; catalysed by Glycerol-3-phosphate dehydrogenase [NAD(+)], cytoplasmic (GPD1)
2. Isotetradecanoyl-CoA + Glycerol 3-phosphate => Coenzyme A + LPA(i-14:0/0:0); catalysed by Glycerol-3-phosphate acyltransferase 1, mitochondrial (GPAM)
3. LPA(i-14:0/0:0) + Isododecanoyl-CoA => Coenzyme A + PA(i-14:0/i-12:0); catalysed by 1-acyl-sn-glycerol-3-phosphate acyltransferase epsilon (AGPAT5)
4. PA(i-14:0/i-12:0) + Cytidine triphosphate => CDP-DG(i-14:0/i-12:0) + Pyrophosphate; catalysed by Phosphatidate cytidylyltransferase 2 (CDS2); EC 2.7.7.41
5. CDP-DG(i-14:0/i-12:0) + Glycerol 3-phosphate => Cytidine monophosphate + PGP(i-14:0/i-12:0); catalysed by CDP-diacylglycerol--glycerol-3-phosphate 3-phosphatidyltransferase, mitochondrial (PGS1); EC 2.7.8.5
6. Water + PGP(i-14:0/i-12:0) => PG(i-14:0/i-12:0) + Phosphate; catalysed by Phosphatidylglycerophosphatase and protein-tyrosine phosphatase 1 (PTPMT1)
7. PG(i-14:0/i-12:0) + CDP-DG(i-15:0/i-21:0) => Cytidine monophosphate + CL(i-14:0/i-12:0/i-15:0/i-21:0); catalysed by Cardiolipin synthase (CRLS1)

## Linked pathways
Glycolysis via Dihydroxyacetone phosphate

## Proteins
Phosphatidate cytidylyltransferase 2 (CDS2, O95674); Cardiolipin synthase (CRLS1, Q9UJA2); CDP-diacylglycerol--glycerol-3-phosphate 3-phosphatidyltransferase, mitochondrial (PGS1, Q32NB8); Glycerol-3-phosphate acyltransferase 1, mitochondrial (GPAM, Q9HCL2); Glycerol-3-phosphate dehydrogenase [NAD(+)], cytoplasmic (GPD1, P21695); Phosphatidylglycerophosphatase and protein-tyrosine phosphatase 1 (PTPMT1, Q8WUK0); 1-acyl-sn-glycerol-3-phosphate acyltransferase epsilon (AGPAT5, Q9NUQ2)

## Metabolites
CDP-DG(i-14:0/i-12:0); CDP-DG(i-15:0/i-21:0); CL(i-14:0/i-12:0/i-15:0/i-21:0); Coenzyme A; Cytidine monophosphate; Cytidine triphosphate; Dihydroxyacetone phosphate; Glycerol 3-phosphate; Hydrogen Ion; Isododecanoyl-CoA; Isotetradecanoyl-CoA; LPA(i-14:0/0:0); NAD; NADH; PA(i-14:0/i-12:0); PG(i-14:0/i-12:0); PGP(i-14:0/i-12:0); Phosphate; Pyrophosphate; Water

## Summary
Cardiolipin (CL) is an important component of the inner mitochondrial membrane where it constitutes about 20% of the total lipid composition. It is essential for the optimal function of numerous enzymes that are involved in mitochondrial energy metabolism. (Wikipedia) Cardiolipin biosynthesis occurs mainly in the mitochondria, but there also exists an alternative synthesis route for CDP-diacylglycerol that takes place in the endoplasmic reticulum. This second route may supplement this pathway. All membrane-localized enzymes are coloured dark green in the image. First, dihydroxyacetone phosphate (or glycerone phosphate) from glycolysis is used by the cytosolic enzyme glycerol-3-phosphate dehydrogenase [NAD(+)] to synthesize sn-glycerol 3-phosphate. Second, the mitochondrial outer membrane enzyme glycerol-3-phosphate acyltransferase esterifies an acyl-group to the sn-1 position of sn-glycerol 3-phosphate to form 1-acyl-sn-glycerol 3-phosphate (lysophosphatidic acid or LPA). Third, the enzyme 1-acyl-sn-glycerol-3-phosphate acyltransferase converts LPA into phosphatidic acid (PA or 1,2-diacyl-sn-glycerol 3-phosphate) by esterifying an acyl-group to the sn-2 position of the glycerol backbone. PA is then transferred to the inner mitochondrial membrane to continue cardiolipin synthesis. Fourth, magnesium-dependent phosphatidate cytidylyltransferase catalyzes the conversion of PA into CDP-diacylglycerol. Fifth, CDP-diacylglycerol--glycerol-3-phosphate 3-phosphatidyltransferase synthesizes phosphatidylglycerophosphate (PGP). Sixth, phosphatidylglycerophosphatase and protein-tyrosine phosphatase dephosphorylates PGP to form phosphatidylglycerol (PG). Last, cardiolipin synthase catalyzes the synthesis of cardiolipin by transferring a phosphatidyl group from a second CDP-diacylglycerol to PG. It requires a divalent metal cation cofactor. Newly synthesized cardiolipins undergo remodeling, a process carried out by the enzyme tafazzin. A mutated tafazzin gene disrupts this post-synthetic remodeling and causes Barth syndrome (BTHS), an X-linked human disease (PMID: 16973164). BTHS patients seem to lack acyl specificity and consequently, many potential cardiolipin species can exist (PMID: 16226238).

## References
PMID 16678169, PMID 21173190, PMID 22409430, PMID 18238778, PMID 16460752, PMID 24549054, PMID 7772607, PMID 14702039, PMID 17974005